Phascolarctobacterium succinatutens YIT 12067 (petemeng/metagenomics-best-practices): Purine and Pyrimidine Biosynthesis
Organism: Phascolarctobacterium succinatutens YIT 12067
18 reactions and 21 genes.
The model file names no subsystems; reactions are grouped by the subsystem or pathway that their identifiers have in BiGG, VMH, KEGG or MetaCyc, so a group may be only a fragment of its pathway.

1. Adenylosuccinate Synthase (ADSS), EC 6.3.4.4
   L-aspartate + GTP + IMP → N6-(1,2-Dicarboxyethyl)-AMP + GDP + 2 H+ + phosphate  (cytosol)
   Genes: 626939.3.1435.peg
   Rhea 15756; KEGG R01135; MetaNetX MNXR95495

2. adenylsuccinate lyase (ADSL1r), EC 4.3.2.2
   N6-(1,2-Dicarboxyethyl)-AMP ⇌ AMP + Fumarate  (cytosol)
   Genes: 626939.3.peg.1434
   Rhea 16856; KEGG R01083; MetaNetX MNXR95493

3. adenylosuccinate lyase (ADSL2r), EC 4.3.2.2
   (S)-2-[5-Amino-1-(5-phospho-D-ribosyl)imidazole-4-carboxamido]succinate ⇌ 5-Amino-1-(5-Phospho-D-ribosyl)imidazole-4-carboxamide + Fumarate  (cytosol)
   Genes: 626939.3.peg.1434
   MetaNetX MNXR95494

4. Phosphoribosylaminoimidazolecarboxamide Formyltransferase (AICART), EC 2.1.2.3
   10-Formyltetrahydrofolate + 5-Amino-1-(5-Phospho-D-ribosyl)imidazole-4-carboxamide ⇌ 5-Formamido-1-(5-phospho-D-ribosyl)imidazole-4-carboxamide + 5,6,7,8-Tetrahydrofolate  (cytosol)
   Genes: 626939.3.1551_12.peg or 626939.3.436_12.peg
   Rhea 22195; KEGG R04560; MetaNetX MNXR95639

5. IMP Cyclohydrolase (IMPC), EC 2.1.2.3, 3.5.4.10
   H2O + IMP ⇌ 5-Formamido-1-(5-phospho-D-ribosyl)imidazole-4-carboxamide  (cytosol)
   Genes: 626939.3.1551_12.peg or 626939.3.436_12.peg
   Rhea 18448; KEGG R01127; MetaNetX MNXR100783

6. aspartate carbamoyltransferase (ASPCT), EC 2.1.3.2
   L-aspartate + Carbamoyl phosphate → N-Carbamoyl-L-aspartate + H+ + phosphate  (cytosol)
   Genes: 626939.3.298_5.peg
   Rhea 20016; KEGG R01397; MetaNetX MNXR96080

7. Dihydroorotase (DHORTS), EC 3.5.2.3
   (S)-dihydroorotate + H2O ⇌ N-Carbamoyl-L-aspartate + H+  (cytosol)
   Genes: 626939.3.297_6.peg
   Rhea 24299; KEGG R01993; MetaNetX MNXR97428

8. CTP Synthase (Glutamine) (CTPS2), EC 6.3.4.2
   ATP + L-glutamine + H2O + UTP → ADP + CTP + L-glutamate + 2 H+ + phosphate  (cytosol)
   Genes: 626939.3.1516_19.peg
   Rhea 26429; KEGG R00573; MetaNetX MNXR96945

9. (S)-Dihydroorotateoxygen oxidoreductase (DHORDi), EC 1.3.3.1
   (S)-dihydroorotate + O2 → Hydrogen peroxide + Orotate  (cytosol)
   Genes: 626939.3.peg.293 and 626939.3.peg.294
   MetaNetX MNXR1569

10. Glutamine Phosphoribosyldiphosphate Amidotransferase (GLUPRT), EC 2.4.2.14
   L-glutamine + H2O + 5-Phospho-alpha-D-ribose 1-diphosphate → L-glutamate + Diphosphate + 5-Phospho-beta-D-ribosylamine  (cytosol)
   Genes: 626939.3.1548.peg
   Rhea 14908; KEGG R01072; MetaNetX MNXR100287

11. IMP Dehydrogenase (IMPD), EC 1.1.1.205
   H2O + IMP + NAD+ → H+ + NADH + Xanthosine 5-phosphate  (cytosol)
   Genes: 626939.3.975_19.peg
   Rhea 11711; KEGG R01130; MetaNetX MNXR100830

12. GMP Synthase (GMPS2), EC 6.3.5.2
   ATP + L-glutamine + H2O + Xanthosine 5-phosphate → AMP + L-glutamate + GMP + 2 H+ + Diphosphate  (cytosol)
   Genes: 626939.3.1553_17.peg
   Rhea 11683; KEGG R01231; MetaNetX MNXR100384

13. guanylate kinase (GMPdATP) (GK2), EC 2.7.4.8
   dATP + GMP ⇌ dADP + GDP  (cytosol)
   Genes: 626939.3.peg.1638
   MetaNetX MNXR69139

14. Orotidine-5-Phosphate Decarboxylase (OMPDC), EC 4.1.1.23
   H+ + Orotidine 5-phosphate → CO2 + UMP  (cytosol)
   Genes: 626939.3.292_14.peg
   Rhea 11599; KEGG R00965; MetaNetX MNXR102190

15. phosphoribosylaminoimidazolesuccinocarboxamide synthase (PRASCSi), EC 6.3.2.6
   5-amino-1-(5-phospho-D-ribosyl)imidazole-4-carboxylate + L-aspartate + ATP → (S)-2-[5-Amino-1-(5-phospho-D-ribosyl)imidazole-4-carboxamido]succinate + ADP + H+ + phosphate  (cytosol)
   Genes: 626939.3.1020_10.peg
   MetaNetX MNXR103158

16. Phosphoribosylformylglycinamidine Synthase (PRFGS), EC 6.3.5.3
   ATP + N2-Formyl-N1-(5-phospho-D-ribosyl)glycinamide + L-glutamine + H2O → ADP + 2-(Formamido)-N1-(5-phospho-D-ribosyl)acetamidine + L-glutamate + H+ + phosphate  (cytosol)
   Genes: 626939.3.178_5_6.peg or 626939.3.178_5_6.peg
   MetaNetX MNXR103165

17. phosphoribosylaminoimidazole synthase (PRAIS), EC 6.3.3.1
   ATP + 2-(Formamido)-N1-(5-phospho-D-ribosyl)acetamidine → ADP + 5-amino-1-(5-phospho-D-ribosyl)imidazole + 2 H+ + phosphate  (cytosol)
   Genes: 626939.3.1549_8.peg
   MetaNetX MNXR103157

18. yUMP synthetase (YUMPS), EC 4.2.1.70
   alpha-D-Ribose 5-phosphate + uracil ⇌ H2O + Pseudouridine 5-phosphate  (cytosol)
   Genes: (626939.3.peg.1284 and 626939.3.peg.1395) or (626939.3.peg.716 and 626939.3.peg.791)
   MetaNetX MNXR70083

Genes: 626939.3.peg.1434, 626939.3.1435.peg, 626939.3.1551_12.peg, 626939.3.436_12.peg, 626939.3.298_5.peg, 626939.3.1516_19.peg, 626939.3.peg.293, 626939.3.peg.294, 626939.3.297_6.peg, 626939.3.peg.1638, 626939.3.1548.peg, 626939.3.1553_17.peg, 626939.3.975_19.peg, 626939.3.292_14.peg, 626939.3.1549_8.peg, 626939.3.1020_10.peg, 626939.3.178_5_6.peg, 626939.3.peg.1284, 626939.3.peg.1395, 626939.3.peg.716, 626939.3.peg.791